One subsystem of 525283.9 (emmamglass/Bacterial_Pathogens_GENRE_Database), a genome-scale metabolic model of Fusobacterium nucleatum subsp. nucleatum ATCC 23726: 15 reactions and 18 genes.
The model file names no subsystems; reactions are grouped by the subsystem or pathway that their identifiers have in BiGG, VMH, KEGG or MetaCyc, so a group may be only a fragment of its pathway.
The model names genes by KEGG entries, such as ptp:RCA23_c30470. These are probably homologs, not this organism's own genes.

reaction | equation | compartment | EC | gene rule | PMID
Shikimate 5-Dehydrogenase | Shikimate + NADP <=> 3-Dehydroshikimate + NADPH + H+ | cytosol | 1.1.1.25, 1.1.1.282 | ptp:RCA23_c30470 or fnu:FN0044 or gfe:Gferi_13480 or fnu:FN0045 | -
3-DEHYDROQUINATE-DEHYDRATASE-RXN | 5-Dehydroquinate <=> H2O + 3-Dehydroshikimate | cytosol | 4.2.1.10 | fnu:FN0046 | -
(1S,2R)-1-C-(Indol-3-Yl)Glycerol 3-Phosphate D-Glyceraldehyde-3-Phosphate-Lyase | Indoleglycerol phosphate <=> indol + Glyceraldehyde3-phosphate | cytosol | 4.1.2.8, 4.2.1.20 | fne:FSDG_01183 | -
L-Serine hydro-lyase (adding indoleglycerol-phosphate) | L-Serine + indol => L-Tryptophan + H2O | cytosol | 4.2.1.122, 4.2.1.20 | fne:FSDG_01183 | -
L-Arogenate hydro-lyase (decarboxylating) | Pretyrosine + H+ => H2O + CO2 + L-Phenylalanine | cytosol | 4.2.1.51, 4.2.1.91 | bagr:BA6348_04230 or ipo:Ilyop_1568 | -
Dahpsyn-Rxn.N | H2O + Phosphoenolpyruvate + D-Erythrose4-phosphate => DAHP + Phosphate | cytosol | 2.5.1.54, 4.1.2.15 | fne:FSDG_01621 | -
L-arogenate:2-oxoglutarate aminotransferase | Oxaloacetate + Pretyrosine <=> L-Aspartate + Prephenate | cytosol | 2.6.1.57, 2.6.1.78 | fne:FSDG_00057 | -
Prephenate Dehydratase | Prephenate + H+ => Phenylpyruvate + H2O + CO2 | cytosol | 4.2.1.51, 4.2.1.91 | bagr:BA6348_04230 or ipo:Ilyop_1568 | -
ATP:shikimate 3-phosphotransferase | ATP + Shikimate <=> ADP + H+ + 3-phosphoshikimate | cytosol | 2.7.1.71 | fnu:FN0822 | -
3-Phosphoshikimate 1-Carboxyvinyltransferase | 3-phosphoshikimate + Phosphoenolpyruvate => Phosphate + 5-O--1-Carboxyvinyl-3-phosphoshikimate | cytosol | 2.5.1.19 | fnu:FN0933 | -
Chorismate Synthase | 5-O--1-Carboxyvinyl-3-phosphoshikimate => Phosphate + Chorismate | cytosol | 4.2.3.5 | fnu:FN0934 | -
Chorismate Mutase | Chorismate => Prephenate | cytosol | 5.4.99.5 | jar:G7057_06415 or fnu:FN1487 | -
ANS | L-Glutamine + Chorismate => Anthranilate + Pyruvate + L-Glutamate + H+ | cytosol | 4.1.3.27 | sen:SACE_5354 or bba:Bd0234 | -
ANPRT | Anthranilate + PRPP => N-5-phosphoribosyl-anthranilate + PPi + H+ | cytosol | 2.4.2.18 | daa:AKL17_1428 | -
Chorismate Pyruvate-Lyase (Amino-Accepting; Anthranilate-Forming) | NH3 + Chorismate => H2O + Pyruvate + H+ + Anthranilate | cytosol | 4.1.3.27 | sen:SACE_5354 or bba:Bd0234 | -

Subsystem: Phenylalanine, tyrosine and tryptophan biosynthesis